# Two-component system - Staphylococcus aureus subsp. aureus CN1 (CA-MRSA)
KEGG pathway saun02020
Organism: Staphylococcus aureus subsp. aureus CN1 (CA-MRSA) (Prokaryotes > Bacteria > Bacilli > Staphylococcus)
Projected from a reference pathway through KEGG orthologs, so not all of it need apply to this organism.
Class: Environmental Information Processing > Signal transduction

[Interactions and regulation (reference wiring, genes placed by orthology)]
Key: -> activation, -| inhibition, => induced expression, =| repressed expression, --- binding, -+- dissociation, ..> indirect effect, -/- lost interaction, ... state change.
Orthophosphate is linked to SAKOR_01632 [phoR] (relation type not given)
SAKOR_01632 [phoR] -> SAKOR_01633 [phoB1] (phosphorylation)
SAKOR_01633 [phoB1] => SAKOR_02625 [ALP]
Potassium cation -> SAKOR_02044 [kdpD]
SAKOR_02044 [kdpD] -> SAKOR_02045 [kdpE] (phosphorylation)

[Genes]
SAKOR_01632: Phosphate regulon sensor protein phoR [K07636; EC 2.7.13.3]
SAKOR_01633: Alkaline phosphatase synthesis two-component response regulator phoP [K07658]
SAKOR_02625: Alkaline phosphatase [K01077; EC 3.1.3.1]
SAKOR_01326: Phosphate-binding protein [K02040]
SAKOR_01669: Endopeptidase degP [K04771; EC 3.4.21.107]
SAKOR_02044: Sensor protein kdpD [K07646; EC 2.7.13.3]
SAKOR_02045: Two-component response regulator kdpE [K07667]
SAKOR_02043: Potassium-transporting ATPase
SAKOR_02042: Potassium-transporting ATPase
SAKOR_02041: Potassium-transporting ATPase
